# Cardiolipin Biosynthesis CL(i-13:0/i-20:0/a-25:0/a-25:0) (SMP0059598, PW060537)

Organism: Homo sapiens
Category: Disease

## Summary
Cardiolipin (CL) is an important component of the inner mitochondrial membrane where it constitutes about 20% of the total lipid composition. It is essential for the optimal function of numerous enzymes that are involved in mitochondrial energy metabolism. (Wikipedia) Cardiolipin biosynthesis occurs mainly in the mitochondria, but there also exists an alternative synthesis route for CDP-diacylglycerol that takes place in the endoplasmic reticulum. This second route may supplement this pathway. All membrane-localized enzymes are coloured dark green in the image. First, dihydroxyacetone phosphate (or glycerone phosphate) from glycolysis is used by the cytosolic enzyme glycerol-3-phosphate dehydrogenase [NAD(+)] to synthesize sn-glycerol 3-phosphate. Second, the mitochondrial outer membrane enzyme glycerol-3-phosphate acyltransferase esterifies an acyl-group to the sn-1 position of sn-glycerol 3-phosphate to form 1-acyl-sn-glycerol 3-phosphate (lysophosphatidic acid or LPA). Third, the enzyme 1-acyl-sn-glycerol-3-phosphate acyltransferase converts LPA into phosphatidic acid (PA or 1,2-diacyl-sn-glycerol 3-phosphate) by esterifying an acyl-group to the sn-2 position of the glycerol backbone. PA is then transferred to the inner mitochondrial membrane to continue cardiolipin synthesis. Fourth, magnesium-dependent phosphatidate cytidylyltransferase catalyzes the conversion of PA into CDP-diacylglycerol. Fifth, CDP-diacylglycerol--glycerol-3-phosphate 3-phosphatidyltransferase synthesizes phosphatidylglycerophosphate (PGP). Sixth, phosphatidylglycerophosphatase and protein-tyrosine phosphatase dephosphorylates PGP to form phosphatidylglycerol (PG). Last, cardiolipin synthase catalyzes the synthesis of cardiolipin by transferring a phosphatidyl group from a second CDP-diacylglycerol to PG. It requires a divalent metal cation cofactor. Newly synthesized cardiolipins undergo remodeling, a process carried out by the enzyme tafazzin. A mutated tafazzin gene disrupts this post-synthetic remodeling and causes Barth syndrome (BTHS), an X-linked human disease (PMID: 16973164). BTHS patients seem to lack acyl specificity and consequently, many potential cardiolipin species can exist (PMID: 16226238).

## Proteins
Phosphatidate cytidylyltransferase 2 (CDS2, O95674); Cardiolipin synthase (CRLS1, Q9UJA2); CDP-diacylglycerol--glycerol-3-phosphate 3-phosphatidyltransferase, mitochondrial (PGS1, Q32NB8); Glycerol-3-phosphate acyltransferase 1, mitochondrial (GPAM, Q9HCL2); Glycerol-3-phosphate dehydrogenase [NAD(+)], cytoplasmic (GPD1, P21695); Phosphatidylglycerophosphatase and protein-tyrosine phosphatase 1 (PTPMT1, Q8WUK0); 1-acyl-sn-glycerol-3-phosphate acyltransferase epsilon (AGPAT5, Q9NUQ2)

## Metabolites
CDP-DG(a-25:0/a-25:0); CDP-DG(i-13:0/i-20:0); CL(i-13:0/i-20:0/a-25:0/a-25:0); Coenzyme A; Cytidine monophosphate; Cytidine triphosphate; Dihydroxyacetone phosphate; Glycerol 3-phosphate; Hydrogen Ion; Isoeicosanoyl-CoA; Isotridecanoyl-CoA; LPA(i-13:0/0:0); NAD; NADH; PA(i-13:0/i-20:0); PG(i-13:0/i-20:0); PGP(i-13:0/i-20:0); Phosphate; Pyrophosphate; Water

## Reactions
1. NADH + Dihydroxyacetone phosphate + Hydrogen Ion => NAD + Glycerol 3-phosphate; catalyst: Glycerol-3-phosphate dehydrogenase [NAD(+)], cytoplasmic (GPD1)
2. Isotridecanoyl-CoA + Glycerol 3-phosphate => Coenzyme A + LPA(i-13:0/0:0); catalyst: Glycerol-3-phosphate acyltransferase 1, mitochondrial (GPAM)
3. LPA(i-13:0/0:0) + Isoeicosanoyl-CoA => Coenzyme A + PA(i-13:0/i-20:0); catalyst: 1-acyl-sn-glycerol-3-phosphate acyltransferase epsilon (AGPAT5)
4. Cytidine triphosphate + PA(i-13:0/i-20:0) => CDP-DG(i-13:0/i-20:0) + Pyrophosphate; catalyst: Phosphatidate cytidylyltransferase 2 (CDS2); EC 2.7.7.41
5. CDP-DG(i-13:0/i-20:0) + Glycerol 3-phosphate => Cytidine monophosphate + PGP(i-13:0/i-20:0); catalyst: CDP-diacylglycerol--glycerol-3-phosphate 3-phosphatidyltransferase, mitochondrial (PGS1); EC 2.7.8.5
6. Water + PGP(i-13:0/i-20:0) => PG(i-13:0/i-20:0) + Phosphate; catalyst: Phosphatidylglycerophosphatase and protein-tyrosine phosphatase 1 (PTPMT1)
7. PG(i-13:0/i-20:0) + CDP-DG(a-25:0/a-25:0) => Cytidine monophosphate + CL(i-13:0/i-20:0/a-25:0/a-25:0); catalyst: Cardiolipin synthase (CRLS1)

## Linked pathways
Glycolysis via Dihydroxyacetone phosphate

## References
PMID 16678169, PMID 21173190, PMID 22409430, PMID 18238778, PMID 16460752, PMID 24549054, PMID 7772607, PMID 14702039, PMID 17974005